Pathway: Fructose and mannose metabolism - Halomonas sp. KO116
KEGG pathway hak00051
Organism: Halomonas sp. KO116 (Prokaryotes > Bacteria > other Gammaproteobacteria > Halomonas)
The steps and any description are KEGG's general ones. This genome's genes are matched to them by orthology.
Class: Metabolism > Carbohydrate metabolism

[GDP-Man biosynthesis, Man => GDP-Man (module M01015, partly present)]
(1) D-Mannose => D-Mannose 6-phosphate. Reaction R01326. No gene is listed for this step.
(2) D-Mannose 6-phosphate <=> D-Mannose 1-phosphate (R01818, EC 5.4.2.8). Catalysed by phosphomannomutase / phosphoglucomutase: KO116_03812.
(3) D-Mannose 1-phosphate => GDP-mannose. GTP + D-Mannose 1-phosphate <=> Diphosphate + GDP-mannose (R00885, EC 2.7.7.13). Catalysed by mannose-1-phosphate guanylyltransferase: KO116_03241.

[Further reactions]
D-Fructose => D-Fructose 6-phosphate. ATP + D-Fructose <=> ADP + D-Fructose 6-phosphate (R00760, EC 2.7.1.4). Catalysed by fructokinase: KO116_01841.
D-Fructose 6-phosphate => D-Fructose 1,6-bisphosphate. ATP + D-Fructose 6-phosphate <=> ADP + D-Fructose 1,6-bisphosphate (R00756, EC 2.7.1.11). Catalysed by ATP-dependent phosphofructokinase / diphosphate-dependent phosphofructokinase: KO116_02409.
D-Fructose 6-phosphate <=> D-Fructose 1,6-bisphosphate. Diphosphate + D-Fructose 6-phosphate <=> Orthophosphate + D-Fructose 1,6-bisphosphate (R00764, EC 2.7.1.90). Catalysed by ATP-dependent phosphofructokinase / diphosphate-dependent phosphofructokinase: KO116_02409.
D-Fructose 1,6-bisphosphate <=> D-Glyceraldehyde 3-phosphate. D-Fructose 1,6-bisphosphate <=> Glycerone phosphate + D-Glyceraldehyde 3-phosphate (R01068, EC 4.1.2.13). Catalysed by fructose-bisphosphate aldolase, class II: KO116_04250; fructose-bisphosphate aldolase, class I: KO116_00705.
D-Glyceraldehyde 3-phosphate <=> Glycerone phosphate (R01015, EC 5.3.1.1). Catalysed by triosephosphate isomerase (TIM): KO116_04012.
D-Fructose 1-phosphate <=> Glycerone phosphate + D-Glyceraldehyde (R02568, EC 4.1.2.13). Catalysed by fructose-bisphosphate aldolase, class II: KO116_04250; fructose-bisphosphate aldolase, class I: KO116_00705.
D-Fructose 1-phosphate => D-Fructose 1,6-bisphosphate. ATP + D-Fructose 1-phosphate <=> ADP + D-Fructose 1,6-bisphosphate (R13203, EC 2.7.1.56). Catalysed by 1-phosphofructokinase: KO116_01815.
D-Fructose => D-Fructose 1-phosphate. Protein N(pi)-phospho-L-histidine + D-Fructose <=> Protein histidine + D-Fructose 1-phosphate (R03232, EC 2.7.1.202). Catalysed by fructose PTS system EIIBC or EIIC component: KO116_01814.
2-(alpha-D-Mannosyl)-3-phosphoglycerate => 2-O-(alpha-D-Mannosyl)-D-glycerate. 2-(alpha-D-Mannosyl)-3-phosphoglycerate + H2O <=> 2-O-(alpha-D-Mannosyl)-D-glycerate + Orthophosphate (R05790, EC 3.1.3.70). Catalysed by mannosyl-3-phosphoglycerate phosphatase: KO116_03003.
2,4-Diketo-3-deoxy-L-fuconate => (S)-Lactate. 2,4-Diketo-3-deoxy-L-fuconate + H2O <=> (S)-Lactate + Pyruvate (R10691, EC 3.7.1.26). Catalysed by 2,4-didehydro-3-deoxy-L-rhamnonate hydrolase: KO116_02805.
L-Fuconate => 2-Dehydro-3-deoxy-L-fuconate. L-Fuconate <=> 2-Dehydro-3-deoxy-L-fuconate + H2O (R03688, EC 4.2.1.68). Catalysed by L-fuconate dehydratase: KO116_00821.
2-Dehydro-3-deoxy-L-fuconate => 2,4-Diketo-3-deoxy-L-fuconate. 2-Dehydro-3-deoxy-L-fuconate + NAD+ <=> 2,4-Diketo-3-deoxy-L-fuconate + NADH + H+ (R10690, EC 1.1.1.434). Catalysed by 2-dehydro-3-deoxy-L-fuconate 4-dehydrogenase: KO116_02806.
Mannitol <=> D-Fructose. Mannitol + NAD+ <=> D-Fructose + NADH + H+ (R00868, EC 1.1.1.67). Catalysed by mannitol 2-dehydrogenase: KO116_03197.
